One subsystem of heat_YPD_2 (sysyboom/iCNG99), a genome-scale metabolic model of an organism or community that the file does not name: 21 reactions.
The model file names no subsystems; reactions are grouped by the subsystem or pathway that their identifiers have in BiGG, VMH, KEGG or MetaCyc, so a group may be only a fragment of its pathway.

- O2 + L-Pipecolate → H2O2 + H+ + delta1-Piperideine-6-L-carboxylate in the cytosol. L-Pipecolate:oxygen 1,6-oxidoreductase, no gene assigned.
- NAD + H2O + 4-Trimethylammoniobutanal → NADH + 2 H+ + gamma-butyrobetaine in the cytosol. 4-Trimethylammoniobutanal:NAD+ 1-oxidoreductase, no gene assigned.
- O2 + gamma-butyrobetaine + 2-Oxoglutarate → Succinate + CO2 + 3-Hydroxy-4-trimethylammoniobutanoate in the cytosol. 4-Trimethylammoniobutanoate,2-oxoglutarate:oxygen oxidoreductase, no gene assigned.
- NAD + H2O + 4-Trimethylammoniobutanal → NADH + 2 H+ + gamma-butyrobetaine in the mitochondrion. 4-Trimethylammoniobutanal:NAD+ 1-oxidoreductase, no gene assigned.
- O2 + gamma-butyrobetaine + 2-Oxoglutarate → Succinate + CO2 + 3-Hydroxy-4-trimethylammoniobutanoate in the mitochondrion. 4-Trimethylammoniobutanoate,2-oxoglutarate:oxygen oxidoreductase, no gene assigned.
- O2 + N6,N6,N6-Trimethyl-L-lysine + 2-Oxoglutarate → Succinate + CO2 + 3-Hydroxy-N6,N6,N6-trimethyl-L-lysine in the cytosol. N6,N6,N6-Trimethyl-L-lysine,2-oxoglutarate:oxygen oxidoreductase, no gene assigned.
- NAD + H2O + 5-Oxopentanoate → NADH + 2 H+ + Glutarate in the cytosol. glutarate-semialdehyde:NAD+ oxidoreductase, no gene assigned.
- NAD + H2O + 5-Oxopentanoate → NADH + 2 H+ + Glutarate in the mitochondrion. glutarate-semialdehyde:NAD+ oxidoreductase, no gene assigned.
- 2 H+ + Enzyme N6-(lipoyl)lysine + 2-Oxoadipate → CO2 + S-Glutaryldihydrolipoamide-E in the mitochondrion. 2-Oxoadipate:lipoamde 2-oxidoreductase(decarboxylating and, no gene assigned.
- CoA + S-Glutaryldihydrolipoamide-E → H+ + Glutaryl-CoA + Dihydrolipoamide-E in the mitochondrion. Glutaryl-CoA:dihydrolipoamide S-succinyltransferase, no gene assigned.
- H+ + Glutaryl-CoA + Electron-transferring flavoprotein → Reduced electron-transferring flavoprotein + Crotonyl-CoA + CO2 in the mitochondrion. Glutaryl-CoA:(acceptor) 2,3-oxidoreductase (decarboxylating), no gene assigned.
- S-Adenosyl-L-methionine + Protein lysine → S-Adenosyl-homocysteine + Protein N6-methyl-L-lysine + H+ in the cytosol. rxn06515, no gene assigned.
- S-Adenosyl-L-methionine + Protein N6-methyl-L-lysine → S-Adenosyl-homocysteine + Protein N6,N6-dimethyl-L-lysine + H+ in the cytosol. S-Adenosyl-L-methionine:cytochrome-c-L-lysine N6-methyltransferase, no gene assigned.
- S-Adenosyl-L-methionine + Protein lysine → S-Adenosyl-homocysteine + Protein N6-methyl-L-lysine + H+ in the nucleus. rxn06515, no gene assigned.
- S-Adenosyl-L-methionine + Protein N6-methyl-L-lysine → S-Adenosyl-homocysteine + Protein N6,N6-dimethyl-L-lysine + H+ in the nucleus. S-Adenosyl-L-methionine:cytochrome-c-L-lysine N6-methyltransferase, no gene assigned.
- S-Adenosyl-L-methionine + Protein N6,N6-dimethyl-L-lysine → S-Adenosyl-homocysteine + Protein N6,N6,N6-trimethyl-L-lysine in the nucleus. S-Adenosyl-L-methionine:cytochrome-c-L-lysine N6-methyltransferase, no gene assigned.
- O2 + gamma-butyrobetaine + 2-Oxoglutarate → Succinate + CO2 + 3-Hydroxy-4-trimethylammoniobutanoate in the nucleus. 4-Trimethylammoniobutanoate,2-oxoglutarate:oxygen oxidoreductase, no gene assigned.
- NADPH + L-Lysine + H+ + 2-Oxoglutarate → NADP + Saccharopine + H2O in the mitochondrion. N6-(L-1,3-Dicarboxypropyl)-L-lysine:NADP+ oxidoreductase, no gene assigned.
- NAD + Saccharopine + H2O → NADH + L-Glutamate + Allysine + H+ in the mitochondrion. N6-(L-1,3-Dicarboxypropyl)-L-lysine:NAD+ oxidoreductase, no gene assigned.
- NAD + Allysine + H2O → NADH + L-2-Aminoadipate + 2 H+ in the mitochondrion. L-2-Aminoadipate-6-semialdehyde:NAD+ 6-oxidoreductase, no gene assigned.
- NADP + Allysine + H2O → NADPH + L-2-Aminoadipate + 2 H+ in the mitochondrion. L-2-Aminoadipate-6-semialdehyde:NADP+ 6-oxidoreductase, no gene assigned.

Subsystem: Lysine degradation